Alanine and aspartate metabolism in Streptococcus agalactiae GB00922
Subsystem of AGORA2 Streptococcus agalactiae GB00922, a genome-scale metabolic model of Streptococcus agalactiae GB00922, version 2.01. It holds 8 reactions and 8 genes.

reaction | equation | compartment | EC | gene rule | PMID
Alanine Racemase | L-alanine <-> D-alanine | cytosol | 5.1.1.1 | 1154950.3.1473.peg | -
D-alanine--D-alanine ligase (EC 6.3.2.4) | 2 D-alanine + ATP -> ADP + D-Alanyl-D-alanine + H+ + phosphate | cytosol | 6.3.2.4 | - | -
N-Acetyl-L-Aspartate Amidohydrolase | N-acetyl-L-aspartate(2-) + H2O -> Acetate + L-aspartate | cytosol | 3.5.1.15 | SAG0359_RS114255 | -
argininosuccinate synthase, reversible | L-aspartate + ATP + L-citrulline <-> AMP + N(omega)-(L-Arginino)succinate + H+ + Diphosphate | cytosol | 6.3.4.5 | 1154950.3.175_23.peg | -
Argininosuccinate Lyase | N(omega)-(L-Arginino)succinate <-> L-arginine + Fumarate | cytosol | 4.3.2.1 | 1154950.3.176_26.peg or 1154950.3.541_25.peg | -
asparagine synthetase | L-aspartate + ATP + Ammonium -> AMP + L-asparagine + H+ + Diphosphate | cytosol | 6.3.1.1 | 1154950.3.743.peg | -
L-Asparagine Amidohydrolase / Cyanoamino Acid Metabolism / Nitrogen Metabolism Ec:3.5.1.1 Ec:3.5.1.38 | L-asparagine + H2O -> L-aspartate + Ammonium | cytosol | 3.5.1.38 | 1154950.3.1478_15.peg | -
Aspartate Transaminase | 2-Oxoglutarate + L-aspartate <-> L-glutamate + Oxaloacetate | cytosol | 2.6.1.1 | 1154950.3.670.peg | -